Transport, Inner Membrane in Thermomonospora curvata DSM 43183
Subsystem of KBase model GCF_000024385.1, a genome-scale metabolic model of Thermomonospora curvata DSM 43183. It holds 33 reactions and 44 genes.
The model file names no subsystems; reactions are grouped by the subsystem or pathway that their identifiers have in BiGG, VMH, KEGG or MetaCyc, so a group may be only a fragment of its pathway.

1. Urea transport via facilitate diffusion
   Urea [extracellular space] <-> Urea [cytosol]
   Genes: TCUR_RS10245

2. D-xylose transport via ABC system
   H2O [cytosol] + ATP [cytosol] + Xylose [extracellular space] -> ADP [cytosol] + Phosphate [cytosol] + H+ [cytosol] + Xylose [cytosol]
   Genes: TCUR_RS13205 and TCUR_RS13200 and TCUR_RS13195 and TCUR_RS13190

3. Cob(1)alamin transport via ABC system, EC 3.6.3.33
   H2O [cytosol] + ATP [cytosol] + Cbl [extracellular space] -> ADP [cytosol] + Phosphate [cytosol] + H+ [cytosol] + Cbl [cytosol]
   Genes: TCUR_RS01685 and TCUR_RS01680

4. D-glucosamine transport via PEP:Pyr PTS
   Phosphoenolpyruvate [cytosol] + GLUM [extracellular space] <-> Pyruvate [cytosol] + D-Glucosamine phosphate [cytosol]
   Genes: TCUR_RS19790

5. D-fructose transport via PEP:Pyr PTS
   Phosphoenolpyruvate [cytosol] + D-Fructose [extracellular space] <-> Pyruvate [cytosol] + D-fructose-1-phosphate [cytosol]
   Genes: TCUR_RS19790

6. mannitol transport via PEP:Pyr PTS
   Phosphoenolpyruvate [cytosol] + D-Mannitol [extracellular space] <-> Pyruvate [cytosol] + D-mannitol-1-phosphate [cytosol]
   Genes: TCUR_RS19790

7. maltose transport via PEP:Pyr PTS
   Phosphoenolpyruvate [cytosol] + Maltose [extracellular space] <-> Pyruvate [cytosol] + maltose-6-phosphate [cytosol]
   Genes: TCUR_RS19790

8. sucrose transport via PEP:Pyr PTS
   Phosphoenolpyruvate [cytosol] + Sucrose [extracellular space] <-> Pyruvate [cytosol] + 6-Phosphosucrose [cytosol]
   Genes: TCUR_RS19790

9. Galactitol transport via PEP:Pyr PTS
   Phosphoenolpyruvate [cytosol] + Dulcose [extracellular space] <-> Pyruvate [cytosol] + Galactitol 1-phosphate [cytosol]
   Genes: TCUR_RS19790

10. N-Acetyl-D-glucosamine transport via PEP:Pyr PTS
   Phosphoenolpyruvate [cytosol] + N-Acetyl-D-glucosamine [extracellular space] <-> Pyruvate [cytosol] + N-Acetyl-D-glucosamine 6-phosphate [cytosol]
   Genes: TCUR_RS19790 and TCUR_RS19825

11. arbutin transport via PEP:Pyr PTS
   Phosphoenolpyruvate [cytosol] + Ursin [extracellular space] <-> Pyruvate [cytosol] + Arbutin-6P [cytosol]
   Genes: TCUR_RS19790

12. D-sorbitol transport via PEP:Pyr PTS
   Phosphoenolpyruvate [cytosol] + Sorbitol [extracellular space] <-> Pyruvate [cytosol] + Sorbitol 6-phosphate [cytosol]
   Genes: TCUR_RS19790

13. D-mannose transport via PEP:Pyr PTS
   Phosphoenolpyruvate [cytosol] + D-Mannose [extracellular space] <-> Pyruvate [cytosol] + D-mannose-6-phosphate [cytosol]
   Genes: TCUR_RS19790

14. D-glucose transport via PEP:Pyr PTS
   D-Glucose [extracellular space] + Phosphoenolpyruvate [cytosol] <-> Pyruvate [cytosol] + D-glucose-6-phosphate [cytosol]
   Genes: TCUR_RS19790

15. trehalose transport via PEP:Pyr PTS
   Phosphoenolpyruvate [cytosol] + TRHL [extracellular space] <-> Pyruvate [cytosol] + Trehalose 6-phosphate [cytosol]
   Genes: TCUR_RS19790

16. ATP phosphohydrolase (glycerol-3-phosphate-importing), EC 3.6.3.20, 7.6.2.j
   H2O [cytosol] + ATP [cytosol] + Glycerol-3-phosphate [extracellular space] -> ADP [cytosol] + Phosphate [cytosol] + H+ [cytosol] + Glycerol-3-phosphate [cytosol]
   Genes: TCUR_RS11505

17. nonpolar-amino-acid-transporting ATPase, EC 3.6.3.22
   H2O [cytosol] + ATP [cytosol] + L-Leucine [extracellular space] -> ADP [cytosol] + Phosphate [cytosol] + H+ [cytosol] + L-Leucine [cytosol]
   Genes: (TCUR_RS15575 and TCUR_RS14080 and TCUR_RS17180 and TCUR_RS03715) or TCUR_RS14100 or (TCUR_RS03700 and TCUR_RS15590 and TCUR_RS14090) or (TCUR_RS14085 and TCUR_RS15580 and TCUR_RS17185 and TCUR_RS03710) or (TCUR_RS03705 and TCUR_RS15585 and TCUR_RS14095)

18. ethanesulfonate transport via ABC system
   H2O [cytosol] + ATP [cytosol] + ethanesulfonate [extracellular space] -> ADP [cytosol] + Phosphate [cytosol] + H+ [cytosol] + ethanesulfonate [cytosol]
   Genes: TCUR_RS06765 and TCUR_RS06820 and TCUR_RS06760 and TCUR_RS06815 and TCUR_RS02275 and TCUR_RS02270 and TCUR_RS02280

19. ATP phosphohydrolase (taurine-importing), EC 3.6.3.36, 3.A.1.17.-
   H2O [cytosol] + ATP [cytosol] + Taurine [extracellular space] -> ADP [cytosol] + Phosphate [cytosol] + H+ [cytosol] + Taurine [cytosol]
   Genes: (TCUR_RS06765 and TCUR_RS06820 and TCUR_RS06760 and TCUR_RS06815 and TCUR_RS02275 and TCUR_RS02270 and TCUR_RS02280) or TCUR_RS06810

20. spermidine transport via ABC system, EC 3.6.3.31
   H2O [cytosol] + ATP [cytosol] + Spermidine [extracellular space] -> ADP [cytosol] + Phosphate [cytosol] + H+ [cytosol] + Spermidine [cytosol]
   Genes: TCUR_RS16630 and TCUR_RS16715 and TCUR_RS02190 and TCUR_RS16710 and TCUR_RS02180 and TCUR_RS16725 and TCUR_RS02185

21. putrescine transport via ABC system, EC 3.6.3.31
   H2O [cytosol] + ATP [cytosol] + Putrescine [extracellular space] -> ADP [cytosol] + Phosphate [cytosol] + H+ [cytosol] + Putrescine [cytosol]
   Genes: TCUR_RS16630 and TCUR_RS16715 and TCUR_RS02190 and TCUR_RS16710 and TCUR_RS02180 and TCUR_RS16725 and TCUR_RS02185

22. ATP phosphohydrolase (disaccharide-importing), EC 3.6.3.18
   H2O [cytosol] + ATP [cytosol] + Amylotriose [extracellular space] -> ADP [cytosol] + Phosphate [cytosol] + H+ [cytosol] + Amylotriose [cytosol]
   Genes: TCUR_RS24555

23. Maltose-ABC transport, EC 3.6.3.18, 3.6.3.19, 3.A.1.1.-
   H2O [cytosol] + ATP [cytosol] + Maltose [extracellular space] -> ADP [cytosol] + Phosphate [cytosol] + H+ [cytosol] + Maltose [cytosol]
   Genes: TCUR_RS24555

24. Isethionate transport via ABC system
   H2O [cytosol] + ATP [cytosol] + Isethionate [extracellular space] -> ADP [cytosol] + Phosphate [cytosol] + H+ [cytosol] + Isethionate [cytosol]
   Genes: TCUR_RS06765 and TCUR_RS06820 and TCUR_RS06760 and TCUR_RS06815 and TCUR_RS02275 and TCUR_RS02270 and TCUR_RS02280

25. butanesulfonate transport via ABC system
   H2O [cytosol] + ATP [cytosol] + butanesulfonate [extracellular space] -> ADP [cytosol] + Phosphate [cytosol] + H+ [cytosol] + butanesulfonate [cytosol]
   Genes: TCUR_RS06765 and TCUR_RS06820 and TCUR_RS06760 and TCUR_RS06815 and TCUR_RS02275 and TCUR_RS02270 and TCUR_RS02280

26. Glycine betaine transport via ABC system, EC 3.A.1.12.-
   H2O [cytosol] + ATP [cytosol] + BET [extracellular space] -> ADP [cytosol] + Phosphate [cytosol] + H+ [cytosol] + BET [cytosol]
   Genes: TCUR_RS17910 or TCUR_RS17895 or TCUR_RS17900

27. nonpolar-amino-acid-transporting ATPase, EC 3.6.3.22
   H2O [cytosol] + ATP [cytosol] + L-Proline [extracellular space] -> ADP [cytosol] + Phosphate [cytosol] + H+ [cytosol] + L-Proline [cytosol]
   Genes: TCUR_RS17910 or TCUR_RS17895

28. sulfoacetate transport via ABC system
   H2O [cytosol] + ATP [cytosol] + Sulfoacetate [extracellular space] -> ADP [cytosol] + Phosphate [cytosol] + H+ [cytosol] + Sulfoacetate [cytosol]
   Genes: TCUR_RS06765 and TCUR_RS06820 and TCUR_RS06760 and TCUR_RS06815 and TCUR_RS02275 and TCUR_RS02270 and TCUR_RS02280

29. maltohexaose transport via ABC system
   H2O [cytosol] + ATP [cytosol] + Maltohexaose [extracellular space] -> ADP [cytosol] + Phosphate [cytosol] + H+ [cytosol] + Maltohexaose [cytosol]
   Genes: TCUR_RS24555

30. nonpolar-amino-acid-transporting ATPase, EC 3.6.3.22
   H2O [cytosol] + ATP [cytosol] + L-Isoleucine [extracellular space] -> ADP [cytosol] + Phosphate [cytosol] + H+ [cytosol] + L-Isoleucine [cytosol]
   Genes: (TCUR_RS17180 and TCUR_RS14080 and TCUR_RS15575 and TCUR_RS03715) or TCUR_RS14100 or (TCUR_RS03700 and TCUR_RS15590 and TCUR_RS14090) or (TCUR_RS14085 and TCUR_RS15580 and TCUR_RS17185 and TCUR_RS03710) or (TCUR_RS15585 and TCUR_RS14095 and TCUR_RS03705)

31. methanesulfonate transport via ABC system
   H2O [cytosol] + ATP [cytosol] + methanesulfonate [extracellular space] -> ADP [cytosol] + Phosphate [cytosol] + H+ [cytosol] + methanesulfonate [cytosol]
   Genes: TCUR_RS06765 and TCUR_RS06820 and TCUR_RS06760 and TCUR_RS06815 and TCUR_RS02275 and TCUR_RS02270 and TCUR_RS02280

32. nonpolar-amino-acid-transporting ATPase, EC 3.6.3.22
   H2O [cytosol] + ATP [cytosol] + L-Valine [extracellular space] -> ADP [cytosol] + Phosphate [cytosol] + H+ [cytosol] + L-Valine [cytosol]
   Genes: (TCUR_RS15575 and TCUR_RS14080 and TCUR_RS17180 and TCUR_RS03715) or TCUR_RS14100 or (TCUR_RS03700 and TCUR_RS15590 and TCUR_RS14090) or (TCUR_RS14085 and TCUR_RS15580 and TCUR_RS03710 and TCUR_RS17185) or (TCUR_RS03705 and TCUR_RS15585 and TCUR_RS14095)

33. manganese transport in via proton symport, EC 2.A.55.-.-
   Mn2+ [extracellular space] + H+ [extracellular space] -> Mn2+ [cytosol] + H+ [cytosol]